AGORA 1.03 Eubacterium siraeum DSM 15702: genome-scale metabolic model of Eubacterium siraeum DSM 15702
AGORA reconstructs the metabolism of human gut microbes semi-automatically (Magnusdottir et al. 2017, PMID 27893703).

The model has 871 reactions, 815 metabolites and 500 genes. Metabolites by compartment: cytosol 712, extracellular space 103.

Subsystems (reactions, genes):
- Glycerophospholipid metabolism: 127, 18
- Exchange/demand reaction: 107, 113
- Transport, extracellular: 97, 55
- Fatty acid synthesis: 83, 7
- Nucleotide interconversion: 47, 19
- Glycolysis/gluconeogenesis: 27, 23
- Cell wall biosynthesis: 21, 18
- Valine, leucine, and isoleucine metabolism: 20, 11
- Peptide metabolism: 18, 2
- NAD metabolism: 16, 10
- Citric acid cycle: 15, 8
- Pyrimidine synthesis: 15, 16
- Starch and sucrose metabolism: 14, 12
- Terpenoid backbone biosynthesis: 14, 8
- Arginine and proline metabolism: 13, 14
- Glycine, serine, alanine, and threonine metabolism: 12, 10
- Purine synthesis: 11, 11
- Histidine metabolism: 11, 11
- Phenylalanine metabolism: 11, 12
- Folate metabolism: 11, 6
- Pentose phosphate pathway: 11, 12
- Purine catabolism: 10, 5
- Pyruvate metabolism: 10, 12
- Methionine and cysteine metabolism: 10, 16
- Pyrimidine catabolism: 10, 7
- Vitamin B6 metabolism: 8, 6
- Aminosugar metabolism: 8, 11
- Alanine and aspartate metabolism: 8, 12
- Lysine metabolism: 7, 6
- CoA synthesis: 7, 4
- Fructose and mannose metabolism: 7, 6
- Plant polysaccharide degradation: 6, 4
- Thiamine metabolism: 6, 7
- Urea cycle: 5, 5
- Reactions with no subsystem: 5, 10
- Galactose metabolism: 5, 9
- Glutamate metabolism: 5, 4
- Unassigned: 5, 4
- Butanoate metabolism: 4, 0
- Bile acid metabolism: 4, 1
- Propanoate metabolism: 3, 3
- Biotin metabolism: 3, 5
- Pentose and glucuronate interconversions: 3, 4
- Cholesterol metabolism: 3, 2
- Vitamin B2 metabolism: 3, 2
- Nucleotide salvage pathway: 3, 2
- Glyoxylate and dicarboxylate metabolism: 3, 5
- Tyrosine metabolism: 3, 2
- Tryptophan metabolism: 2, 1
- Fatty acid oxidation: 2, 3
- Tropane, piperidine and pyridine alkaloid biosynthesis: 1, 0
- Glutathione metabolism: 1, 2
- Nitrogen metabolism: 1, 0
- tRNA Charging: 1, 1
- Miscellaneous: 1, 0
- Biosynthesis of siderophore group nonribosomal peptides: 1, 1
- Lipopolysaccharide biosynthesis: 1, 1
- Oxidative phosphorylation: 1, 1
- Others: 1, 0
- Vitamin B12 metabolism: 1, 1
- ROS detoxification: 1, 1
- Sulfur metabolism: 1, 1

Biomass reaction biomass525: 0.0078094 acyl carrier protein + 0.092476 Peptidoglycan polymer (n subunits) + 0.50006 L-alanine + 0.0078094 S-Adenosyl-L-methionine + 0.28827 L-argininium(1+) + 0.23468 L-asparagine + 0.23468 L-aspartate(1-) + 40.1701 ATP + 0.0078094 calcium(2+) + 0.0078094 Chloride + 0.0078094 Coenzyme A + 0.0078094 Co2+ + 0.12988 CTP + 0.0078094 Cu2+ + 0.08898 L-cysteine + 0.011747 dATP + 0.011747 dCTP + 0.011747 dGTP + DNA replication + 0.011747 dTTP + 0.0078094 Flavin adenine dinucleotide oxidized + 0.0078094 Fe2+ + 0.0078094 Fe3+ + 0.25601 L-glutamine + 0.25601 L-glutamate(1-) + 0.5958 Glycine + 0.2091 GTP + 34.7965 Water + 0.092623 L-histidine + 0.28255 L-isoleucine + 0.0078094 potassium + 0.43866 L-leucine + 0.33355 L-lysinium(1+) + 0.14934 L-methionine + 0.0078094 magnesium + 0.0078094 Mn2+ + 0.0078094 Nicotinamide adenine dinucleotide + 0.0078094 Nicotinamide adenine dinucleotide phosphate + 0.18056 L-phenylalanine + 0.21543 L-proline + Protein biosynthesis + 0.0078094 Pyridoxal 5-phosphate + 0.0078094 Riboflavin + RNA transcription + 0.2097 L-serine + 0.0078094 sulfate + 0.24665 L-threonine + 0.055157 L-tryptophan + 0.13425 L-tyrosine + 0.092476 Undecaprenyl diphosphate + 0.14027 UTP + 0.4116 L-valine + 0.0078094 Zinc => 0.092476 Peptidoglycan polymer (n-1 subunits) + 40 ADP + 0.0078094 apoprotein + Produced biomass + 40 proton + 39.9922 hydrogenphosphate + 0.6024 Diphosphate